A KEGG organism pathway
Organism: Neisseria meningitidis M04-240196 (serogroup B) (Prokaryotes > Bacteria > Betaproteobacteria > Neisseria)
Derived from the reference map by orthology, which does not show that the pathway is active here.

[Reaction sequence 1 (genes listed for only part of it)]
1. CO2 + D-Ribulose 1,5-bisphosphate => 3-Phospho-D-glycerate. Reaction R00024. No gene is listed for this step.
2. 3-Phospho-D-glycerate => 3-Phospho-D-glyceroyl phosphate. ATP + 3-Phospho-D-glycerate <=> ADP + 3-Phospho-D-glyceroyl phosphate (R01512, EC 2.7.2.3). Catalysed by phosphoglycerate kinase: pgk (NMBM04240196_0010).
3. 3-Phospho-D-glyceroyl phosphate => D-Glyceraldehyde 3-phosphate. D-Glyceraldehyde 3-phosphate + Orthophosphate + NAD+ <=> 3-Phospho-D-glyceroyl phosphate + NADH + H+ (R01061, EC 1.2.1.12). Catalysed by glyceraldehyde 3-phosphate dehydrogenase (phosphorylating): NMBM04240196_0212, gap (NMBM04240196_2094).
4. D-Glyceraldehyde 3-phosphate <=> Glycerone phosphate (R01015, EC 5.3.1.1). Catalysed by triosephosphate isomerase (TIM): tpiA (NMBM04240196_1824).
5. D-Glyceraldehyde 3-phosphate + Glycerone phosphate => D-Fructose 1,6-bisphosphate. D-Fructose 1,6-bisphosphate <=> Glycerone phosphate + D-Glyceraldehyde 3-phosphate (R01068, EC 4.1.2.13). Catalysed by fructose-bisphosphate aldolase, class II: fba (NMBM04240196_1807).
6. D-Fructose 1,6-bisphosphate => D-Fructose 6-phosphate. D-Fructose 1,6-bisphosphate + H2O <=> D-Fructose 6-phosphate + Orthophosphate (R00762, EC 3.1.3.11). Catalysed by fructose-1,6-bisphosphatase I: fbp (NMBM04240196_1103).
7. D-Fructose 6-phosphate + D-Glyceraldehyde 3-phosphate <=> D-Erythrose 4-phosphate + D-Xylulose 5-phosphate (R01067, EC 2.2.1.1). Catalysed by transketolase: tkt (NMBM04240196_0759).
8. D-Erythrose 4-phosphate + Glycerone phosphate => Sedoheptulose 1,7-bisphosphate. Sedoheptulose 1,7-bisphosphate <=> Glycerone phosphate + D-Erythrose 4-phosphate (R01829, EC 4.1.2.13). Catalysed by fructose-bisphosphate aldolase, class II: fba.
9. From the product of step 7: D-Erythrose 4-phosphate + D-Fructose 6-phosphate => Sedoheptulose 7-phosphate + D-Glyceraldehyde 3-phosphate. Sedoheptulose 7-phosphate + D-Glyceraldehyde 3-phosphate <=> D-Erythrose 4-phosphate + D-Fructose 6-phosphate (R08575, EC 2.2.1.2). Catalysed by transaldolase: tal (NMBM04240196_0358).
10. From the product of step 8: Sedoheptulose 1,7-bisphosphate => Sedoheptulose 7-phosphate. Reaction R01845. No gene is listed for this step.
11. Sedoheptulose 7-phosphate + D-Glyceraldehyde 3-phosphate <=> D-Ribose 5-phosphate + D-Xylulose 5-phosphate (R01641, EC 2.2.1.1). Catalysed by transketolase: tkt.
12. D-Ribose 5-phosphate <=> D-Ribulose 5-phosphate (R01056, EC 5.3.1.6). Catalysed by ribose 5-phosphate isomerase A: rpiA (NMBM04240196_0709).
13. From the product of step 11: D-Xylulose 5-phosphate => D-Ribulose 5-phosphate. D-Ribulose 5-phosphate <=> D-Xylulose 5-phosphate (R01529, EC 5.1.3.1). Catalysed by ribulose-phosphate 3-epimerase: rpe (NMBM04240196_0959).
14. D-Ribulose 5-phosphate => D-Ribulose 1,5-bisphosphate. Reaction R01523. No gene is listed for this step.

[Reaction sequence 2 (genes listed for only part of it)]
1. Phosphoenolpyruvate => Oxaloacetate. Orthophosphate + Oxaloacetate <=> H2O + Phosphoenolpyruvate + CO2 (R00345, EC 4.1.1.31). Catalysed by phosphoenolpyruvate carboxylase: ppc (NMBM04240196_2003).
2. Oxaloacetate => (S)-Malate. Reaction R00343. No gene is listed for this step.
3. (S)-Malate <=> Pyruvate + CO2. (S)-Malate + NADP+ <=> Pyruvate + CO2 + NADPH + H+ (R00216, EC 1.1.1.40). Catalysed by malate dehydrogenase (oxaloacetate-decarboxylating)(NADP+): maeB (NMBM04240196_1496).
4. Pyruvate => Phosphoenolpyruvate. Reaction R00206. No gene is listed for this step.

This pathway is Carbon fixation in photosynthetic organisms - Neisseria meningitidis M04-240196 (serogroup B).
KEGG pathway nmq00710
Class: Metabolism > Energy metabolism
